iJB785 (BioModels BIOMD0000001083): One carbon pool by folate
Organism: an unnamed organism
11 reactions and 10 genes.
The model assigns no subsystems; reactions are grouped by the KEGG pathway of their KEGG reaction, so a group may be only a fragment of its pathway.

1. Dihydrofolate reductase, EC 1.5.1.3
   7,8-Dihydrofolate + H+ + NADPH => NADP+ + 5,6,7,8-Tetrahydrofolate  (cytosol)
   Genes: SYNPCC7942_RS06075

2. Glycine hydroxymethyltransferase, reversible, EC 2.1.2.1
   L-Serine + 5,6,7,8-Tetrahydrofolate <=> Glycine + H2O + 5,10-Methylenetetrahydrofolate  (cytosol)
   Genes: glyA

3. Methylenetetrahydrofolate dehydrogenase (NADP), EC 1.5.1.5
   5,10-Methylenetetrahydrofolate + NADP+ <=> 5,10-Methenyltetrahydrofolate + NADPH  (cytosol)
   Genes: SYNPCC7942_RS04030

4. Methenyltetrahydrofolate cyclohydrolase, EC 3.5.4.9, 1.5.1.15
   H2O + 5,10-Methenyltetrahydrofolate <=> 10-Formyltetrahydrofolate + H+  (cytosol)
   Genes: SYNPCC7942_RS04030

5. Phosphoribosylglycinamide formyltransferase, EC 2.1.2.2
   10-Formyltetrahydrofolate + N1-(5-Phospho-D-ribosyl)glycinamide => N2-Formyl-N1-(5-phospho-D-ribosyl)glycinamide + H+ + 5,6,7,8-Tetrahydrofolate  (cytosol)
   Genes: SYNPCC7942_RS04925

6. Phosphoribosylaminoimidazolecarboxamide formyltransferase, EC 2.1.2.3
   10-Formyltetrahydrofolate + 5-Amino-1-(5-Phospho-D-ribosyl)imidazole-4-carboxamide => 5-Formamido-1-(5-phospho-D-ribosyl)imidazole-4-carboxamide + 5,6,7,8-Tetrahydrofolate  (cytosol)
   Genes: SYNPCC7942_RS02020

7. Formyltetrahydrofolate deformylase, EC 3.5.1.10
   10-Formyltetrahydrofolate + H2O => Formate + H+ + 5,6,7,8-Tetrahydrofolate  (cytosol)
   Genes: SYNPCC7942_RS05175

8. Methionyl-tRNA formyltransferase, EC 2.1.2.9
   10-Formyltetrahydrofolate + L-Methionyl-tRNA (Met) => N-Formylmethionyl-tRNA + H+ + 5,6,7,8-Tetrahydrofolate  (cytosol)
   Genes: SYNPCC7942_RS10695

9. 5, 10 methylenetetrahydrofolate reductase NADPH, EC 1.5.1.20
   H+ + 5,10-Methylenetetrahydrofolate + NADPH => 5-Methyltetrahydrofolate + NADP+  (cytosol)
   Genes: SYNPCC7942_RS06695

10. Methionine synthase, EC 2.1.1.13
   5-Methyltetrahydrofolate + L-Homocysteine => L-Methionine + 5,6,7,8-Tetrahydrofolate  (cytosol)
   Genes: SYNPCC7942_RS07020

11. Thymidylate synthase (FAD dependent), EC 2.1.1.148
   DUMP + H+ + 5,10-Methylenetetrahydrofolate + NADPH => DTMP + NADP+ + 5,6,7,8-Tetrahydrofolate  (cytosol)
   Genes: SYNPCC7942_RS05355

Genes: SYNPCC7942_RS04030, SYNPCC7942_RS04925, SYNPCC7942_RS02020, SYNPCC7942_RS05175, SYNPCC7942_RS07020, SYNPCC7942_RS06695, SYNPCC7942_RS06075, SYNPCC7942_RS05355, glyA, SYNPCC7942_RS10695